Streptomycin biosynthesis in Lactobacillus sp. HMSC17G08
Subsystem of Lactobacillus sp. HMSC17G08 (Tjmoutinho/Lactobacillus), a genome-scale metabolic model of Lactobacillus sp. HMSC17G08. It holds 8 reactions and 9 genes.
The model file names no subsystems; reactions are grouped by the subsystem or pathway that their identifiers have in BiGG, VMH, KEGG or MetaCyc, so a group may be only a fragment of its pathway.

1. dTTP:alpha-D-glucose-1-phosphate thymidylyltransferase (rxn01675_c), EC 2.7.7.24
   Glucose-1-phosphate + TTP ⇌ PPi + dTDPglucose  (cytosol)
   Genes: 1581051_._3_._peg_._803

2. dTDPglucose 4,6-hydro-lyase (rxn01997_c), EC 4.2.1.46
   dTDPglucose → H2O + dTDP-4-oxo-6-deoxy-D-glucose  (cytosol)
   Genes: 1581051_._3_._peg_._805

3. dTDP-4-dehydro-6-deoxy-D-glucose 3,5-epimerase (rxn02000_c), EC 5.1.3.13
   dTDP-4-oxo-6-deoxy-D-glucose ⇌ dTDP-4-oxo-L-rhamnose  (cytosol)
   Genes: 1581051_._3_._peg_._1218 or 1581051_._3_._peg_._804

4. dTDP-6-deoxy-L-mannose:NADP+ 4-oxidoreductase (rxn02003_c), EC 1.1.1.133
   NADP + dTDP-rhamnose ⇌ NADPH + H+ + dTDP-4-oxo-L-rhamnose  (cytosol)
   Genes: 1581051_._3_._peg_._806 or 1581051_._3_._peg_._806

5. 1D-myo-Inositol 3-phosphate phosphohydrolase (rxn00883_c), EC 3.1.3.25
   H2O + Inositol 3-phosphate → Phosphate + L-Inositol  (cytosol)
   Genes: 1581051_._3_._peg_._445

6. myo-Inositol:NAD+ 2-oxidoreductase (rxn00879_c), EC 1.1.1.18
   NAD + L-Inositol ⇌ NADH + H+ + 2-Inosose  (cytosol)
   Genes: 1581051_._3_._peg_._47

7. ATP:streptomycin 6-phosphotransferase (rxn01593_c), EC 2.7.1.72
   ATP + Streptomycin ⇌ ADP + Streptomycin 6-phosphate  (cytosol)
   Genes: 1581051_._3_._peg_._2541

8. ATP:D-glucose 6-phosphotransferase (rxn00216_c), EC 2.7.1.1, 2.7.1.2
   ATP + D-Glucose ⇌ ADP + H+ + D-glucose-6-phosphate  (cytosol)
   Genes: 1581051_._3_._peg_._1012

Genes: 1581051_._3_._peg_._1218, 1581051_._3_._peg_._804, 1581051_._3_._peg_._805, 1581051_._3_._peg_._47, 1581051_._3_._peg_._803, 1581051_._3_._peg_._445, 1581051_._3_._peg_._2541, 1581051_._3_._peg_._1012, 1581051_._3_._peg_._806